Phosphate and sulfur in Vibrio natriegens
Subsystem of Vibrio-natriegens-CCUG16371-LB-M9 (27410/27410-2020-group-project-group-7_vibrio-natriegens), a genome-scale metabolic model of Vibrio natriegens. It holds 4 reactions and 1 gene.
The model file names no subsystems; reactions are grouped by the subsystem or pathway that their identifiers have in BiGG, VMH, KEGG or MetaCyc, so a group may be only a fragment of its pathway.

- Methanesulfonate + O2 + Flavin mononucleotide reduced => Formaldehyde + FMN + H+ + H2O + Sulfite in the cytosol. FmnRD dependent monooxygenase  methanesulfonate, no gene assigned.
- 4 H+ + 3 Nicotinamide adenine dinucleotide phosphate - reduced + Sulfite => 3 H2O + Hydrogen sulfide + 3 Nicotinamide adenine dinucleotide phosphate in the cytosol. Sulfite reductase  NADPH2 (EC 1.8.1.2), encoded by WP_065303048.1.
- O2 + Flavin mononucleotide reduced + Hexanesulfonate => FMN + H+ + H2O + Sulfite + Hexanal in the cytosol. FMN dependent monooxygenase  hexanesulfonate, no gene assigned.
- O2 + Taurine + Flavin mononucleotide reduced => FMN + H+ + H2O + Sulfite + Aminoacetaldehyde in the cytosol. FMN dependent monooxygenase  taurine, no gene assigned.